Cardiolipin Biosynthesis CL(22:5(7Z,10Z,13Z,16Z,19Z)/20:3(11Z,14Z,17Z)/22:5(7Z,10Z,13Z,16Z,19Z)/18:4(6Z,9Z,12Z,15Z)) (SMP0334934)

Organism: Mus musculus
Category: Metabolite Pathway / Metabolic

Description
Cardiolipin (CL) is an important component of the inner mitochondrial membrane where it constitutes about 20% of the total lipid composition. It is essential for the optimal function of numerous enzymes that are involved in mitochondrial energy metabolism (Wikipedia). Cardiolipin biosynthesis occurs mainly in the mitochondria, but there also exists an alternative synthesis route for CDP-diacylglycerol that takes place in the endoplasmic reticulum. This second route may supplement this pathway. All membrane-localized enzymes are coloured dark green in the image. First, dihydroxyacetone phosphate (or glycerone phosphate) from glycolysis is used by the cytosolic enzyme glycerol-3-phosphate dehydrogenase [NAD(+)] to synthesize sn-glycerol 3-phosphate. Second, the mitochondrial outer membrane enzyme glycerol-3-phosphate acyltransferase esterifies an acyl-group to the sn-1 position of sn-glycerol 3-phosphate to form 1-acyl-sn-glycerol 3-phosphate (lysophosphatidic acid or LPA). Third, the enzyme 1-acyl-sn-glycerol-3-phosphate acyltransferase converts LPA into phosphatidic acid (PA or 1,2-diacyl-sn-glycerol 3-phosphate) by esterifying an acyl-group to the sn-2 position of the glycerol backbone. PA is then transferred to the inner mitochondrial membrane to continue cardiolipin synthesis. Fourth, magnesium-dependent phosphatidate cytidylyltransferase catalyzes the conversion of PA into CDP-diacylglycerol. Fifth, CDP-diacylglycerol--glycerol-3-phosphate 3-phosphatidyltransferase synthesizes phosphatidylglycerophosphate (PGP). Sixth, phosphatidylglycerophosphatase and protein-tyrosine phosphatase dephosphorylates PGP to form phosphatidylglycerol (PG). Last, cardiolipin synthase catalyzes the synthesis of cardiolipin by transferring a phosphatidyl group from a second CDP-diacylglycerol to PG. It requires a divalent metal cation cofactor.

Reactions among these elements
1. Dihydroxyacetone phosphate + NADH => Glycerol 3-phosphate + NAD; catalyst: Glycerol-3-phosphate dehydrogenase [NAD(+)], cytoplasmic (Gpd1)
2. Clupanodonoyl-CoA + Glycerol 3-phosphate => Coenzyme A + LysoPA(22:5(7Z,10Z,13Z,16Z,19Z)/0:0); catalyst: Glycerol-3-phosphate acyltransferase (Gpam)

Proteins
Glycerol-3-phosphate dehydrogenase [NAD(+)], cytoplasmic (Gpd1, P13707); Glycerol-3-phosphate dehydrogenase [NAD(+)], cytoplasmic (Gpd1, Q5DTS5); 1-Acyl-sn-glycerol-3-phosphate acyltransferase epsilon (Agpat5, Q9D1E8); 1-acyl-sn-glycerol-3-phosphate acyltransferase epsilon (Agpat5, Q8CGN6); Phosphatidate cytidylyltransferase 2 (Cds2, Q99L43); Phosphatidate cytidylyltransferase 2 (Cds2, Q6NSU1); CDP-diacylglycerol--glycerol-3-phosphate 3-phosphatidyltransferase, mitochondrial (Pgs1, Q8BHF7); CDP-diacylglycerol--glycerol-3-phosphate 3-phosphatidyltransferase, mitochondrial (Pgs1, Q8R4R7); Phosphatidylglycerophosphatase and protein-tyrosine phosphatase 1 (Ptpmt1, Q66GT5); Phosphatidylglycerophosphatase and protein-tyrosine phosphatase 1 (Ptpmt1, Q9D622); Glycerol-3-phosphate acyltransferase; Cardiolipin synthase

Genes in the diagram
Gpam, Crls1

Metabolites
Clupanodonoyl-CoA; Coenzyme A; Cytidine monophosphate; Cytidine triphosphate; Dihydroxyacetone phosphate; Eicosatrienoyl-CoA; Glycerol 3-phosphate; Hydrogen Ion; LysoPA(22:5(7Z,10Z,13Z,16Z,19Z)/0:0); NAD; NADH; PG(16:0/16:0); Phosphate; Pyrophosphate; Water

References
PMID 3027100, PMID 3755721, PMID 3015943, PMID 1721057, PMID 16682971, PMID 16141072